Oxidative phosphorylation in an organism or community that the file does not name
Subsystem of Oleispira_sp_MAG_02_testmultiplegenomes (TheMEMOLab/SalmonMicrobialGenomeAtlas_SMGA), a genome-scale metabolic model of an organism or community that the file does not name. It holds 3 reactions and 2 genes.

1. Cytochrome c peroxidase, EC 1.11.1.5
   2 Ferrocytochrome C + Hydrogen peroxide + 2 proton => 2 Ferricytochrome c + 2 Water  (cytosol)
   Genes: Oleispira_sp._MAG_02__testmultiplegenomes.RAST.CDS.1511

2. Inorganic Diphosphatase, EC 3.6.1.1
   Water + Diphosphate => proton + 2 hydrogenphosphate  (cytosol)
   Genes: Oleispira_sp._MAG_02__testmultiplegenomes.RAST.CDS.1934

3. Inorganic Triphosphatase, EC 3.6.1.25
   Water + triphosphate(5-) => proton + hydrogenphosphate + Diphosphate  (cytosol)